Reactions with no subsystem in Companilactobacillus nodensis DSM 19682 = JCM 14932 = NBRC 107160 (part 1 of 2)
Subsystem of Lactobacillus nodensis DSM 19682 = JCM 14932 = NBRC 107160 (Tjmoutinho/Lactobacillus), a genome-scale metabolic model of Companilactobacillus nodensis DSM 19682 = JCM 14932 = NBRC 107160. It holds 255 reactions and 212 genes.

1. N-Acyl-L-aspartate amidohydrolase (rxn00390_c), EC 3.5.1.15
   H2O + N-Acyl-L-aspartate <=> L-Aspartate + Carboxylic acid  (cytosol)
   Genes: 1423775_._5_._peg_._1236

2. aminopeptidase (rxn12637_c), EC 3.4.13.18
   H2O + gly-asp-L <=> Glycine + L-Aspartate  (cytosol)
   Genes: 1423775_._5_._peg_._204 or 1423775_._5_._peg_._947

3. Gly-Phe aminopeptidase (rxn12846_c), EC 3.4.11.2
   H2O + Gly-Phe <=> Glycine + L-Phenylalanine  (cytosol)
   Genes: 1423775_._5_._peg_._204 or 1423775_._5_._peg_._947

4. aminopeptidase (rxn12641_c), EC 3.4.13.18
   H2O + L-alanylglycine <=> Glycine + L-Alanine  (cytosol)
   Genes: 1423775_._5_._peg_._204 or 1423775_._5_._peg_._947

5. Gly-Try aminopeptidase (rxn12847_c), EC 3.4.11.2
   H2O + Gly-Tyr <=> Glycine + L-Tyrosine  (cytosol)
   Genes: 1423775_._5_._peg_._204 or 1423775_._5_._peg_._947

6. aminopeptidase (rxn12646_c), EC 3.4.13.18
   H2O + Gly-Gln <=> Glycine + L-Glutamine  (cytosol)
   Genes: 1423775_._5_._peg_._204 or 1423775_._5_._peg_._947

7. Gly-Cys aminopeptidase (rxn12844_c), EC 3.4.11.2
   H2O + Gly-Cys <=> Glycine + L-Cysteine  (cytosol)
   Genes: 1423775_._5_._peg_._204 or 1423775_._5_._peg_._947

8. methionyl aminopeptidase (rxn12634_c)
   H2O + gly-glu-L <=> L-Glutamate + Glycine  (cytosol)
   Genes: 1423775_._5_._peg_._204 or 1423775_._5_._peg_._947

9. 10-Formyltetrahydrofolate:L-glutamate ligase (ADP-forming) (rxn01210_c), EC 6.3.2.12, 6.3.2.17
   ATP + L-Glutamate + 10-Formyltetrahydrofolate => ADP + Phosphate + H+ + 10-Formyl-THF-L-glutamate  (cytosol)
   Genes: (1423775_._5_._peg_._1374 or 1423775_._5_._peg_._604) and (1423775_._5_._peg_._1374 or 1423775_._5_._peg_._604)

10. methionyl aminopeptidase (rxn12640_c)
   H2O + ala-L-glu-L <=> L-Glutamate + L-Alanine  (cytosol)
   Genes: 1423775_._5_._peg_._204 or 1423775_._5_._peg_._947

11. 4-Hydroxy-L-glutamate:2-oxoglutarate aminotransferase (rxn02339_c), EC 2.6.1.23
   2-Oxoglutarate + 4-Hydroxy-L-glutamate <=> L-Glutamate + 4-Hydroxy-2-oxoglutarate  (cytosol)
   Genes: 1423775_._5_._peg_._2316 or 1423775_._5_._peg_._2610 or 1423775_._5_._peg_._2611

12. ATP:L-glutamate 1-phosphotransferase (rxn00181_c), EC 2.7.2.13
   ATP + L-Glutamate + H+ <=> ADP + L-Glutamyl 1-phosphate  (cytosol)
   Genes: 1423775_._5_._peg_._10

13. GramPositiveBiomass auto biomass (bio1)
   41.2914 ATP + 0.00793966 NAD + 0.00793966 NADP + 0.00793966 CoA + 0.00793966 FAD + 0.00793966 Pyridoxal phosphate + 0.00793966 S-Adenosyl-L-methionine + 0.261005 L-Glutamate + 0.00793966 Heme + 0.00793966 Mn2+ + 0.409331 Glycine + 0.00793966 Zn2+ + 0.267561 L-Alanine + 0.0424026 GTP + 0.323695 L-Lysine + 0.148326 L-Aspartate + 0.00793966 GSH + 0.00793966 Sulfate + 0.193398 L-Arginine + 0.0261242 CTP + 0.261005 L-Glutamine + 0.216753 L-Serine + 0.00793966 TPP + 0.00793966 Cu2+ + 0.113498 L-Methionine + 0.0282247 UTP + 0.00793966 Ca2+ + 0.0544956 L-Tryptophan + 0.176189 L-Phenylalanine + 41.257 H+ + 0.11104 L-Tyrosine + 0.056954 L-Cysteine + 0.00793966 Tetrahydrofolate + 0.00793966 Cl- + 0.34746 L-Leucine + 0.0167792 dATP + 0.00793966 Putrescine + 0.0819482 L-Histidine + 0.161028 L-Proline + 0.148326 L-Asparagine + 0.00793966 Co2+ + 0.307716 L-Valine + 0.186842 L-Threonine + 0.00793966 Calomide + 0.00793966 10-Formyltetrahydrofolate + 0.00793966 K+ + 0.00793966 Riboflavin + 0.0100976 dGTP + 0.00793966 Mg + 0.00793966 Spermidine + 0.270429 L-Isoleucine + 0.00793966 5-Methyltetrahydrofolate + 0.0100976 dCTP + 0.0167792 TTP + 0.00793966 Siroheme + 0.00180606 Bactoprenyl diphosphate + 0.00793966 Fe2+ + 0.00793966 fe3 + 0.00180606 tcam + 0.00793966 ACP + 0.00793966 2-Demethylmenaquinone 8 + 0.00793966 Menaquinone 8 + 0.00858713 phosphatidylethanolamine dioctadecanoyl + 0.00858713 Phosphatidylglycerol dioctadecanoyl + 0.00793966 Ubiquinone-8 + 0.00180606 Peptidoglycan polymer (n subunits) + 0.00180606 glycerol teichoic acid (n=45), linked, unsubstituted + 0.00180606 glycerol teichoic acid (n=45), linked, D-ala substituted + 0.00180606 glycerol teichoic acid (n=45), linked, glucose substituted + 0.00858713 Diisoheptadecanoylphosphatidylethanolamine + 0.00858713 Dianteisoheptadecanoylphosphatidylethanolamine + 0.00858713 Diisoheptadecanoylphosphatidylglycerol + 0.00858713 Dianteisoheptadecanoylphosphatidylglycerol + 0.00180606 Stearoyllipoteichoic acid (n=24), linked, unsubstituted + 0.00180606 Isoheptadecanoyllipoteichoic acid (n=24), linked, unsubstituted + 0.00180606 Anteisoheptadecanoyllipoteichoic acid (n=24), linked, unsubstituted + 0.00180606 Stearoyllipoteichoic acid (n=24), linked, glucose substituted + 0.00180606 Isoheptadecanoyllipoteichoic acid (n=24), linked, glucose substituted + 0.00180606 Anteisoheptadecanoyllipoteichoic acid (n=24), linked, glucose substituted + 0.00180606 Stearoyllipoteichoic acid (n=24), linked, N-acetyl-D-glucosamine + 0.00180606 Isoheptadecanoyllipoteichoic acid (n=24), linked, N-acetyl-D-glucosamine + 0.00180606 Anteisoheptadecanoyllipoteichoic acid (n=24), linked, N-acetyl-D-glucosamine + 0.00180606 Stearoyllipoteichoic acid (n=24), linked, D-alanine substituted + 0.00180606 Isoheptadecanoyllipoteichoic acid (n=24), linked, D-alanine substituted + 0.00180606 Anteisoheptadecanoyllipoteichoic acid (n=24), linked, D-alanine substituted + 0.00858713 Stearoylcardiolipin (B. subtilis) + 0.00858713 Isoheptadecanoylcardiolipin (B. subtilis) + 0.00858713 Anteisoheptadecanoylcardiolipin (B. subtilis) + Protein biosynthesis + DNA replication + RNA transcription => 45.354 H2O + 41.257 ADP + 41.2491 Phosphate + 0.1849 PPi + 0.00793966 Dimethylbenzimidazole + 0.00793966 Cobinamide + Biomass + 0.00793966 apo-ACP + 0.00722423 Peptidoglycan polymer (n-1 subunits)  (cytosol)

14. Peptidoglycan subunit synthesis (rxn10199_c)
   Undecaprenyl-diphospho-N-acetylmuramoyl--N-acetylglucosamine-L-ala-D-glu-meso-2-6-diaminopimeloyl-D-ala-D-ala + Peptidoglycan polymer (n-1 subunits) <=> Bactoprenyl diphosphate + Peptidoglycan polymer (n subunits)  (cytosol)
   Genes: 1423775_._5_._peg_._1268 or 1423775_._5_._peg_._1573 or 1423775_._5_._peg_._2311 or 1423775_._5_._peg_._819

15. Teichoic acid (unsubstituted) export (rxn10194_c), EC 3.6.3.40
   Prenol-45n teichoic acid + Peptidoglycan polymer (n-1 subunits) => H+ + Undecaprenylphosphate + glycerol teichoic acid (n=45), linked, unsubstituted  (cytosol)

16. Teichoic acid (glucose substituted) export (rxn10195_c), EC 3.6.3.40
   Prenol-45n teichoic acid-glucose substituted + Peptidoglycan polymer (n-1 subunits) => H+ + Undecaprenylphosphate + glycerol teichoic acid (n=45), linked, glucose substituted  (cytosol)

17. Teichoic acid (D-alanine substituted) export (rxn10196_c), EC 3.6.3.40
   Prenol-45n teichoic acid-alanine substituted + Peptidoglycan polymer (n-1 subunits) => H+ + Undecaprenylphosphate + glycerol teichoic acid (n=45), linked, D-ala substituted  (cytosol)

18. methionyl aminopeptidase (rxn12644_c)
   H2O + ala-L-Thr-L <=> L-Alanine + L-Threonine  (cytosol)
   Genes: 1423775_._5_._peg_._204 or 1423775_._5_._peg_._947

19. aminopeptidase (rxn12639_c), EC 3.4.13.18
   H2O + Ala-Gln <=> L-Alanine + L-Glutamine  (cytosol)
   Genes: 1423775_._5_._peg_._204 or 1423775_._5_._peg_._947

20. aminopeptidase (rxn12633_c), EC 3.4.13.18
   H2O + ala-L-asp-L <=> L-Alanine + L-Aspartate  (cytosol)
   Genes: 1423775_._5_._peg_._204 or 1423775_._5_._peg_._947

21. aminopeptidase (rxn12642_c), EC 3.4.13.18
   H2O + Ala-His <=> L-Alanine + L-Histidine  (cytosol)
   Genes: 1423775_._5_._peg_._204 or 1423775_._5_._peg_._947

22. methionyl aminopeptidase (rxn12636_c)
   H2O + H+ + met-L-ala-L <=> L-Alanine + L-Methionine  (cytosol)
   Genes: 1423775_._5_._peg_._204 or 1423775_._5_._peg_._947

23. aminopeptidase (rxn12635_c), EC 3.4.13.18
   H2O + Gly-Met <=> Glycine + L-Methionine  (cytosol)
   Genes: 1423775_._5_._peg_._204 or 1423775_._5_._peg_._947

24. Gly-Leu aminopeptidase (rxn12845_c), EC 3.4.11.2
   H2O + Gly-Leu <=> Glycine + L-Leucine  (cytosol)
   Genes: 1423775_._5_._peg_._204 or 1423775_._5_._peg_._947

25. Glycodeoxycholate amidohydrolase (rxn03094_c), EC 3.5.1.24
   H2O + Glycodeoxycholate <=> Glycine + Deoxycholate  (cytosol)
   Genes: 1423775_._5_._peg_._133 or 1423775_._5_._peg_._253 or 1423775_._5_._peg_._421 or 1423775_._5_._peg_._60 or 1423775_._5_._peg_._869

26. methionyl aminopeptidase (rxn12645_c)
   H2O + gly-asn-L <=> Glycine + L-Asparagine  (cytosol)
   Genes: 1423775_._5_._peg_._204 or 1423775_._5_._peg_._947

27. Taurodeoxycholate amidohydrolase (rxn03095_c), EC 3.5.1.24
   H2O + Taurodeoxycholate <=> Taurine + Deoxycholate  (cytosol)
   Genes: 1423775_._5_._peg_._133 or 1423775_._5_._peg_._253 or 1423775_._5_._peg_._421 or 1423775_._5_._peg_._60 or 1423775_._5_._peg_._869

28. N(alpha)-Benzyloxycarbonyl-L-leucine urethanehydrolase (rxn01854_c), EC 3.5.1.64
   H2O + H+ + N(alpha)-Benzyloxycarbonyl-L-leucine <=> CO2 + L-Leucine + Phenylcarbinol  (cytosol)
   Genes: 1423775_._5_._peg_._2424

29. L-Histidinol:NAD+ oxidoreductase (rxn00859_c), EC 1.1.1.23
   H2O + 2 NAD + L-Histidinol <=> 2 NADH + 3 H+ + L-Histidine  (cytosol)
   Genes: 1423775_._5_._peg_._146

30. thiazole phosphate synthesis (rxn09310_c)
   ATP + L-Tyrosine + L-Cysteine + 1-deoxy-D-xylulose5-phosphate => H2O + CO2 + PPi + AMP + L-Alanine + 2 H+ + 4-Methyl-5--2-phosphoethyl-thiazole + 4-Hydroxy-benzylalcohol  (cytosol)
   Genes: 1423775_._5_._peg_._633

31. citrate hydroxymutase (rxn00973_c), EC 4.2.1.3
   Citrate <=> Isocitrate  (cytosol)
   Genes: 1423775_._5_._peg_._943

32. DNA replication (rxn13783_c)
   => DNA replication  (cytosol)
   Genes: (1423775_._5_._peg_._1260 or 1423775_._5_._peg_._1544 or 1423775_._5_._peg_._2102 or 1423775_._5_._peg_._2628) and 1423775_._5_._peg_._1253 and 1423775_._5_._peg_._1254 and 1423775_._5_._peg_._1257 and 1423775_._5_._peg_._1258 and 1423775_._5_._peg_._1630 and 1423775_._5_._peg_._2219 and 1423775_._5_._peg_._2234 and 1423775_._5_._peg_._2290 and 1423775_._5_._peg_._249 and 1423775_._5_._peg_._659 and 1423775_._5_._peg_._735 and 1423775_._5_._peg_._747 and 1423775_._5_._peg_._748 and 1423775_._5_._peg_._754 and 1423775_._5_._peg_._769 and 1423775_._5_._peg_._775 and 1423775_._5_._peg_._776

33. ATP:guanidinoethyyl-methyl-phosphate phosphotransferase (rxn03046_c), EC 2.7.3.7
   ATP + Guanidinoethyl methyl phosphate <=> ADP + H+ + N'-Phosphoguanidinoethyl methyl phosphate  (cytosol)
   Genes: 1423775_._5_._peg_._1291

34. O-Succinylbenzoyl-CoA 1,4-dihydroxy-2-naphthoate-lyase (rxn02898_c), EC 4.1.3.36
   Succinylbenzoyl-CoA => CoA + 1-4-Dihydroxy-2-naphthoate  (cytosol)
   Genes: 1423775_._5_._peg_._447

35. ATP:D-ribose-5-phosphate 1-phosphotransferase (rxn00771_c), EC 2.7.1.18
   ATP + H+ + ribose-5-phosphate <=> ADP + Ribose 1,5-bisphosphate  (cytosol)
   Genes: 1423775_._5_._peg_._573

36. isohexadecanoyl-phosphatidate cytidylyltransferase (rxn10225_c), EC 2.7.7.41
   CTP + 1,2-diisohexadecanoyl-sn-glycerol 3-phosphate <=> PPi + H+ + CDP-1,2-diisohexadecanoylglycerol  (cytosol)
   Genes: 1423775_._5_._peg_._2189

37. isohexadecanoyl-CDPdiacylglycerol:sn-glycerol-3-phosphate 3-phosphatidyltransferase (rxn10264_c), EC 2.7.8.5
   Glycerol-3-phosphate + CDP-1,2-diisohexadecanoylglycerol <=> CMP + Diisohexadecanoylphosphatidylglycerophosphate  (cytosol)
   Genes: 1423775_._5_._peg_._73

38. rxn03463 (rxn03463_c), EC 2.4.99.8
   CMP-N-acetylneuraminate + GT1a <=> CMP + H+ + GQ1  (cytosol)
   Genes: 1423775_._5_._peg_._2240

39. Acylneuraminyl hydrolase (rxn03465_c), EC 3.2.1.18
   Neu5Ac + GT1b <=> H2O + GQ1  (cytosol)
   Genes: 1423775_._5_._peg_._1466 or 1423775_._5_._peg_._1999

40. ATP:nucleoside-phosphate phosphotransferase (rxn05814_c), EC 2.7.4.4
   ATP + Nucleoside phosphate <=> ADP + NDP  (cytosol)
   Genes: 1423775_._5_._peg_._2078 or 1423775_._5_._peg_._2236

41. myristoyl-lipoteichoic acid synthesis (n=24), unlinked, D-alanine substituted (rxn10317_c)
   24 ATP + 24 D-Alanine + Myristoyllipoteichoic acid (n=24), linked, unsubstituted => 24 PPi + 24 AMP + 50 H+ + Myristoyllipoteichoic acid (n=24), linked, D-alanine substituted  (cytosol)
   Genes: 1423775_._5_._peg_._2482

42. CDP-diacylglycerol synthetase (n-C14:1) (rxn08308_c), EC 2.7.7.41
   CTP + 1,2-ditetradec-7-enoyl-sn-glycerol 3-phosphate <=> PPi + H+ + CDP-1,2-ditetradec-7-enoylglycerol  (cytosol)
   Genes: 1423775_._5_._peg_._2189

43. Phosphatidylglycerol synthase (n-C14:1) (rxn09110_c), EC 2.7.8.5
   Glycerol-3-phosphate + CDP-1,2-ditetradec-7-enoylglycerol <=> CMP + Phosphatidylglycerophosphate ditetradec-7-enoyl  (cytosol)
   Genes: 1423775_._5_._peg_._73

44. O3-acetyl-L-serine:thiosulfate 2-amino-2-carboxyethyltransferase (reducing, L-cysteine-forming) (rxn05733_c), EC 2.5.1.47, 2.5.1.49
   H2S2O3 + O-Acetyl-L-serine + trdrd => Acetate + H+ + Sulfite + L-Cysteine + trdox  (cytosol)
   Genes: 1423775_._5_._peg_._163

45. citrate oxaloacetate-lyase (forming acetate from the pro-S carboxymethyl group of citrate) (rxn00265_c), EC 4.1.3.6
   Citrate <=> Acetate + Oxaloacetate  (cytosol)
   Genes: 1423775_._5_._peg_._932 or 1423775_._5_._peg_._931 or 1423775_._5_._peg_._933

46. Glycerophosphodiester phosphodiesterase (Glycerophosphoglycerol) (rxn08669_c), EC 3.1.4.46
   H2O + Glycerophosphoglycerol <=> H+ + Glycerol-3-phosphate + Glycerol  (cytosol)
   Genes: 1423775_._5_._peg_._1131 or 1423775_._5_._peg_._1571 or 1423775_._5_._peg_._357

47. isopentadecanoyl-CDPdiacylglycerol:sn-glycerol-3-phosphate 3-phosphatidyltransferase (rxn10262_c), EC 2.7.8.5
   Glycerol-3-phosphate + CDP-1,2-diisopentadecanoylglycerol <=> CMP + Diisopentadecanoylphosphatidylglycerophosphate  (cytosol)
   Genes: 1423775_._5_._peg_._73

48. anteisopentadecanoyl-CDPdiacylglycerol:sn-glycerol-3-phosphate 3-phosphatidyltransferase (rxn10263_c), EC 2.7.8.5
   Glycerol-3-phosphate + CDP-1,2-dianteisopentadecanoylglycerol <=> CMP + Dianteisopentadecanoylphosphatidylglycerophosphate  (cytosol)
   Genes: 1423775_._5_._peg_._73

49. Phosphatidylglycerol synthase (n-C16:0) (rxn09111_c), EC 2.7.8.5
   Glycerol-3-phosphate + CDP-1,2-dihexadecanoylglycerol <=> CMP + Phosphatidylglycerophosphate dihexadecanoyl  (cytosol)
   Genes: 1423775_._5_._peg_._73

50. Phosphatidylglycerol synthase (n-C18:1) (rxn09114_c), EC 2.7.8.5
   Glycerol-3-phosphate + CDP-1,2-dioctadec-11-enoylglycerol <=> CMP + Phosphatidylglycerophosphate dioctadec-11-enoyl  (cytosol)
   Genes: 1423775_._5_._peg_._73

51. glycerol-3-phosphate dehydrogenase (menaquinone-8) (rxn08557_c), EC 1.1.99.5
   Glycerol-3-phosphate + Menaquinone 8 => Glycerone-phosphate + Menaquinol 8  (cytosol)
   Genes: 1423775_._5_._peg_._1803

52. Phosphatidylglycerol synthase (n-C18:0) (rxn09113_c), EC 2.7.8.5
   Glycerol-3-phosphate + CDP-1,2-dioctadecanoylglycerol <=> CMP + Phosphatidylglycerophosphate dioctadecanoyl  (cytosol)
   Genes: 1423775_._5_._peg_._73

53. anteisoheptadecanoyl-CDPdiacylglycerol:sn-glycerol-3-phosphate 3-phosphatidyltransferase (rxn10260_c), EC 2.7.8.5
   Glycerol-3-phosphate + CDP-1,2-dianteisoheptadecanoylglycerol <=> CMP + Dianteisoheptadecanoylphosphatidylglycerophosphate  (cytosol)
   Genes: 1423775_._5_._peg_._73

54. anteisoheptadecanoyl-Phosphatidylglycerophosphate phosphohydrolase (rxn10266_c), EC 3.1.3.27
   H2O + Dianteisoheptadecanoylphosphatidylglycerophosphate => Phosphate + H+ + Dianteisoheptadecanoylphosphatidylglycerol  (cytosol)

55. anteisoheptadecanoyl-cardiolipin synthase (rxn10338_c)
   2 Dianteisoheptadecanoylphosphatidylglycerol => Glycerol + Anteisoheptadecanoylcardiolipin (B. subtilis)  (cytosol)

56. Phosphatidylglycerol synthase (n-C14:0) (rxn09109_c), EC 2.7.8.5
   Glycerol-3-phosphate + CDP-1,2-ditetradecanoylglycerol <=> CMP + Phosphatidylglycerophosphate ditetradecanoyl  (cytosol)
   Genes: 1423775_._5_._peg_._73

57. isoheptadecanoyl-CDPdiacylglycerol:sn-glycerol-3-phosphate 3-phosphatidyltransferase (rxn10259_c), EC 2.7.8.5
   Glycerol-3-phosphate + CDP-1,2-diisoheptadecanoylglycerol <=> CMP + Diisoheptadecanoylphosphatidylglycerophosphate  (cytosol)
   Genes: 1423775_._5_._peg_._73

58. isoheptadecanoyl-Phosphatidylglycerophosphate phosphohydrolase (rxn10265_c), EC 3.1.3.27
   H2O + Diisoheptadecanoylphosphatidylglycerophosphate => Phosphate + H+ + Diisoheptadecanoylphosphatidylglycerol  (cytosol)

59. isoheptadecanoyl-cardiolipin synthase (rxn10337_c)
   2 Diisoheptadecanoylphosphatidylglycerol => Glycerol + Isoheptadecanoylcardiolipin (B. subtilis)  (cytosol)

60. isotetradecanoyl-CDPdiacylglycerol:sn-glycerol-3-phosphate 3-phosphatidyltransferase (rxn10261_c), EC 2.7.8.5
   Glycerol-3-phosphate + CDP-1,2-diisotetradecanoylglycerol <=> CMP + Diisotetradecanoylphosphatidylglycerophosphate  (cytosol)
   Genes: 1423775_._5_._peg_._73

61. Phosphatidylglycerol synthase (n-C12:0) (rxn09108_c), EC 2.7.8.5
   Glycerol-3-phosphate + CDP-1,2-didodecanoylglycerol <=> CMP + Phosphatidylglycerophosphate didodecanoyl  (cytosol)
   Genes: 1423775_._5_._peg_._73

62. Phosphatidylglycerol synthase (n-C16:1) (rxn09112_c), EC 2.7.8.5
   Glycerol-3-phosphate + CDP-1,2-dihexadec-9-enoylglycerol <=> CMP + Phosphatidylglycerophosphate dihexadec-9-enoyl  (cytosol)
   Genes: 1423775_._5_._peg_._73

63. Lysophospholipase L2 (2-acylglycerophosphotidate, n-C18:0) (rxn08822_c), EC 3.1.1.5
   2 H+ + Glycerol-3-phosphate + ocdca => H2O + 2-octadecanoyl-sn-glycerol 3-phosphate  (cytosol)

64. Phospholipase A1 (phosphatidate, n-C18:0) (periplasm) (rxn09128_c), EC 3.1.1.32
   H+ + ocdca + 2-octadecanoyl-sn-glycerol 3-phosphate => H2O + 1,2-dioctadecanoyl-sn-glycerol 3-phosphate  (cytosol)

65. CDP-diacylglycerol synthetase (n-C18:0) (rxn08311_c), EC 2.7.7.41
   CTP + 1,2-dioctadecanoyl-sn-glycerol 3-phosphate <=> PPi + H+ + CDP-1,2-dioctadecanoylglycerol  (cytosol)
   Genes: 1423775_._5_._peg_._2189

66. diacylglycerol kinase (n-C18:0) (rxn08299_c), EC 2.7.1.107
   ADP + 1,2-dioctadecanoyl-sn-glycerol 3-phosphate => ATP + 1,2-Diacyl-sn-glycerol dioctadecanoyl  (cytosol)

67. stearoyl-UDP-glucosyltransferase (monoglucosyl) (rxn10282_c)
   UDP-glucose + 1,2-Diacyl-sn-glycerol dioctadecanoyl => UDP + Monoglucosyl-1,2 distearoylglycerol  (cytosol)

68. stearoyl-UDP-glucosyltransferase (diglucosyl) (rxn10273_c)
   UDP-glucose + Monoglucosyl-1,2 distearoylglycerol => UDP + Diglucosyl-1,2 distearoylglycerol  (cytosol)

69. stearoyl-lipoteichoic acid synthesis (n=24), linked, unsubstituted (rxn10291_c), EC 2.7.8.12
   24 CDPglycerol + Diglucosyl-1,2 distearoylglycerol => 24 CMP + 24 H+ + Stearoyllipoteichoic acid (n=24), linked, unsubstituted  (cytosol)

70. stearoyl-lipoteichoic acid synthesis (n=24), unlinked, D-alanine substituted (rxn10318_c)
   24 ATP + 24 D-Alanine + Stearoyllipoteichoic acid (n=24), linked, unsubstituted => 24 PPi + 24 AMP + 48 H+ + Stearoyllipoteichoic acid (n=24), linked, D-alanine substituted  (cytosol)
   Genes: 1423775_._5_._peg_._2482

71. stearoyl-lipoteichoic acid synthesis (n=24), linked, N-acetylglucosamine substituted (rxn10309_c), EC 2.7.8.-
   24 UDP-N-acetylglucosamine + Stearoyllipoteichoic acid (n=24), linked, unsubstituted => 24 UDP + Stearoyllipoteichoic acid (n=24), linked, N-acetyl-D-glucosamine  (cytosol)

72. stearoyl-lipoteichoic acid synthesis (n=24), linked, glucose substituted (rxn10300_c), EC 2.4.1.52
   24 UDP-glucose + Stearoyllipoteichoic acid (n=24), linked, unsubstituted => 24 UDP + Stearoyllipoteichoic acid (n=24), linked, glucose substituted  (cytosol)

73. isoheptadecanoyl-glycerol-3-phosphate O-acyltransferase (rxn10205_c), EC 2.3.1.15
   Glycerol-3-phosphate + fa11coa => CoA + 1-isoheptadecanoyl-sn-glycerol 3-phosphate  (cytosol)

74. isoheptadecanoyl-1-acylglycerol-3-phosphate O-acyltransferase (rxn10214_c), EC 2.3.1.51
   fa11coa + 1-isoheptadecanoyl-sn-glycerol 3-phosphate => CoA + H+ + 1,2-diisoheptadecanoyl-sn-glycerol 3-phosphate  (cytosol)

75. isoheptadecanoyl-phosphatidate cytidylyltransferase (rxn10220_c), EC 2.7.7.41
   CTP + 1,2-diisoheptadecanoyl-sn-glycerol 3-phosphate <=> PPi + H+ + CDP-1,2-diisoheptadecanoylglycerol  (cytosol)
   Genes: 1423775_._5_._peg_._2189

76. isoheptadecanoyl-CDPdiacylglycerol-serine O-phosphatidyltransferase (rxn10226_c), EC 2.7.8.8
   L-Serine + CDP-1,2-diisoheptadecanoylglycerol => CMP + 2 H+ + Diisoheptadecanoylphosphatidylserine  (cytosol)

77. isoheptadecanoyl-phosphatidylserine decarboxylase (rxn10232_c), EC 4.1.1.65
   2 H+ + Diisoheptadecanoylphosphatidylserine => CO2 + Diisoheptadecanoylphosphatidylethanolamine  (cytosol)

78. isoheptadecanoyl-Diacylglycerol kinase (rxn10253_c), EC 2.7.1.107
   ADP + 1,2-diisoheptadecanoyl-sn-glycerol 3-phosphate => ATP + 1,2-Diisoheptadecanoyl-sn-glycerol  (cytosol)

79. isoheptadecanoyl-UDP-glucosyltransferase (monoglucosyl) (rxn10283_c)
   UDP-glucose + 1,2-Diisoheptadecanoyl-sn-glycerol => UDP + Monoglucosyl-1,2 diisoheptadecanoylglycerol  (cytosol)

80. isoheptadecanoyl-UDP-glucosyltransferase (diglucosyl) (rxn10274_c)
   UDP-glucose + Monoglucosyl-1,2 diisoheptadecanoylglycerol => UDP + Diglucosyl-1,2 diisoheptadecanoylglycerol  (cytosol)

81. isoheptadecanoyl-lipoteichoic acid synthesis (n=24), linked, unsubstituted (rxn10292_c), EC 2.7.8.12
   24 CDPglycerol + Diglucosyl-1,2 diisoheptadecanoylglycerol => 24 CMP + 24 H+ + Isoheptadecanoyllipoteichoic acid (n=24), linked, unsubstituted  (cytosol)

82. isoheptadecanoyl-lipoteichoic acid synthesis (n=24), unlinked, D-alanine substituted (rxn10319_c)
   24 ATP + 24 D-Alanine + Isoheptadecanoyllipoteichoic acid (n=24), linked, unsubstituted => 24 PPi + 24 AMP + 48 H+ + Isoheptadecanoyllipoteichoic acid (n=24), linked, D-alanine substituted  (cytosol)
   Genes: 1423775_._5_._peg_._2482

83. isoheptadecanoyl-lipoteichoic acid synthesis (n=24), linked, N-acetylglucosamine substituted (rxn10310_c), EC 2.7.8.-
   24 UDP-N-acetylglucosamine + Isoheptadecanoyllipoteichoic acid (n=24), linked, unsubstituted => 24 UDP + Isoheptadecanoyllipoteichoic acid (n=24), linked, N-acetyl-D-glucosamine  (cytosol)

84. isoheptadecanoyl-lipoteichoic acid synthesis (n=24), linked, glucose substituted (rxn10301_c), EC 2.4.1.52
   24 UDP-glucose + Isoheptadecanoyllipoteichoic acid (n=24), linked, unsubstituted => 24 UDP + Isoheptadecanoyllipoteichoic acid (n=24), linked, glucose substituted  (cytosol)

85. anteisoheptadecanoyl-glycerol-3-phosphate O-acyltransferase (rxn10206_c), EC 2.3.1.15
   Glycerol-3-phosphate + fa12coa => CoA + 1-anteisoheptadecanoyl-sn-glycerol 3-phosphate  (cytosol)

86. anteisoheptadecanoyl-1-acylglycerol-3-phosphate O-acyltransferase (rxn10215_c), EC 2.3.1.51
   fa12coa + 1-anteisoheptadecanoyl-sn-glycerol 3-phosphate => CoA + H+ + 1,2-dianteisoheptadecanoyl-sn-glycerol 3-phosphate  (cytosol)

87. anteisoheptadecanoyl-phosphatidate cytidylyltransferase (rxn10221_c), EC 2.7.7.41
   CTP + 1,2-dianteisoheptadecanoyl-sn-glycerol 3-phosphate <=> PPi + H+ + CDP-1,2-dianteisoheptadecanoylglycerol  (cytosol)
   Genes: 1423775_._5_._peg_._2189

88. anteisoheptadecanoyl-CDPdiacylglycerol-serine O-phosphatidyltransferase (rxn10227_c), EC 2.7.8.8
   L-Serine + CDP-1,2-dianteisoheptadecanoylglycerol => CMP + 2 H+ + Dianteisoheptadecanoylphosphatidylserine  (cytosol)

89. anteisoheptadecanoyl-phosphatidylserine decarboxylase (rxn10233_c), EC 4.1.1.65
   2 H+ + Dianteisoheptadecanoylphosphatidylserine => CO2 + Dianteisoheptadecanoylphosphatidylethanolamine  (cytosol)

90. anteisoheptadecanoyl-Diacylglycerol kinase (rxn10254_c), EC 2.7.1.107
   ADP + 1,2-dianteisoheptadecanoyl-sn-glycerol 3-phosphate => ATP + 1,2-Dianteisoheptadecanoyl-sn-glycerol  (cytosol)

91. anteisoheptadecanoyl-UDP-glucosyltransferase (monoglucosyl) (rxn10284_c)
   UDP-glucose + 1,2-Dianteisoheptadecanoyl-sn-glycerol => UDP + Monoglucosyl-1,2 dianteisoheptadecanoylglycerol  (cytosol)

92. anteisoheptadecanoyl-UDP-glucosyltransferase (diglucosyl) (rxn10275_c)
   UDP-glucose + Monoglucosyl-1,2 dianteisoheptadecanoylglycerol => UDP + Diglucosyl-1,2 dianteisoheptadecanoylglycerol  (cytosol)

93. anteisoheptadecanoyl-lipoteichoic acid synthesis (n=24), linked, unsubstituted (rxn10293_c), EC 2.7.8.12
   24 CDPglycerol + Diglucosyl-1,2 dianteisoheptadecanoylglycerol => 24 CMP + 24 H+ + Anteisoheptadecanoyllipoteichoic acid (n=24), linked, unsubstituted  (cytosol)

94. anteisoheptadecanoyl-lipoteichoic acid synthesis (n=24), unlinked, D-alanine substituted (rxn10320_c)
   24 ATP + 24 D-Alanine + Anteisoheptadecanoyllipoteichoic acid (n=24), linked, unsubstituted => 24 PPi + 24 AMP + 48 H+ + Anteisoheptadecanoyllipoteichoic acid (n=24), linked, D-alanine substituted  (cytosol)
   Genes: 1423775_._5_._peg_._2482

95. anteisoheptadecanoyl-lipoteichoic acid synthesis (n=24), linked, N-acetylglucosamine substituted (rxn10311_c), EC 2.7.8.-
   24 UDP-N-acetylglucosamine + Anteisoheptadecanoyllipoteichoic acid (n=24), linked, unsubstituted => 24 UDP + Anteisoheptadecanoyllipoteichoic acid (n=24), linked, N-acetyl-D-glucosamine  (cytosol)

96. anteisoheptadecanoyl-lipoteichoic acid synthesis (n=24), linked, glucose substituted (rxn10302_c), EC 2.4.1.52
   24 UDP-glucose + Anteisoheptadecanoyllipoteichoic acid (n=24), linked, unsubstituted => 24 UDP + Anteisoheptadecanoyllipoteichoic acid (n=24), linked, glucose substituted  (cytosol)

97. biotin-carboxyl-carrier-protein:carbon-dioxide ligase (ADP-forming) (rxn06672_c), EC 6.3.4.14
   ATP + H2CO3 + Holo-[carboxylase] <=> ADP + Phosphate + H+ + Carboxybiotin-carboxyl-carrier protein  (cytosol)
   Genes: 1423775_._5_._peg_._501 and 1423775_._5_._peg_._502

98. quinone reductase (rxn08976_c), EC 1.6.5.2, 1.6.5.3
   NADH + H+ + 2-Demethylmenaquinone 8 => NAD + 2-Demethylmenaquinol 8  (cytosol)
   Genes: 1423775_._5_._peg_._1233

99. rxn02687 (rxn02687_c), EC 1.1.1.379, 1.2.1.-
   NAD + (R)-Mandelate <=> NADH + H+ + Benzoylformate  (cytosol)
   Genes: 1423775_._5_._peg_._2609

100. ATP:sedoheptulose 1-phosphotransferase (rxn02703_c), EC 2.7.1.3
   ATP + Volemulose <=> ADP + Sedoheptulose 1-phosphate  (cytosol)
   Genes: 1423775_._5_._peg_._1943

101. reduced-riboflavin:NAD+ oxidoreductase (rxn08521_c), EC 1.5.1.30, 1.5.1.41
   NADH + 2 H+ + Riboflavin <=> NAD + Reduced riboflavin  (cytosol)
   Genes: 1423775_._5_._peg_._2243

102. 2-Acetolactate carboxy-lyase (rxn02113_c), EC 4.1.1.5
   H+ + ALCTT => CO2 + ACTN  (cytosol)
   Genes: 1423775_._5_._peg_._402

103. NAD kinase (dTTP) (rxn10060_c), EC 2.7.1.23
   NAD + TTP <=> NADP + H+ + dTDP  (cytosol)
   Genes: 1423775_._5_._peg_._96

104. methionyl aminopeptidase (rxn12638_c)
   H2O + gly-pro-L => Glycine + L-Proline  (cytosol)
   Genes: 1423775_._5_._peg_._204 or 1423775_._5_._peg_._947

105. isotetradecanoyl-phosphatidate cytidylyltransferase (rxn10222_c), EC 2.7.7.41
   CTP + 1,2-diisotetradecanoyl-sn-glycerol 3-phosphate <=> PPi + H+ + CDP-1,2-diisotetradecanoylglycerol  (cytosol)
   Genes: 1423775_._5_._peg_._2189

106. lactate oxidation (rxn08792_c), EC 1.1.2.3
   L-Lactate + Ubiquinone-8 => Pyruvate + Ubiquinol-8  (cytosol)
   Genes: 1423775_._5_._peg_._1786 or 1423775_._5_._peg_._182 or 1423775_._5_._peg_._938

107. 2-Acetolactate pyruvate-lyase (carboxylating) (rxn02185_c), EC 2.2.1.6
   TPP + ALCTT <=> Pyruvate + 2-Hydroxyethyl-ThPP  (cytosol)
   Genes: 1423775_._5_._peg_._401

108. Biuret amidohydrolase (rxn03848_c), EC 3.5.1.84
   H2O + H+ + Biuret <=> CO2 + NH3 + Urea  (cytosol)
   Genes: 1423775_._5_._peg_._398 or 1423775_._5_._peg_._642

109. isopentadecanoyl-lipoteichoic acid synthesis (n=24), unlinked, D-alanine substituted (rxn10322_c)
   24 ATP + 24 D-Alanine + Isopentadecanoyllipoteichoic acid (n=24), linked, unsubstituted => 24 PPi + 24 AMP + 48 H+ + Isopentadecanoyllipoteichoic acid (n=24), linked, D-alanine substituted  (cytosol)
   Genes: 1423775_._5_._peg_._2482

110. Undecaprenyl-diphospho-N-acetylmuramoyl-(N-acetylglucosamine)- (rxn03406_c), EC 6.3.1.2
   ATP + NH3 + Undecaprenyl-diphospho-N-acetylmuramoyl-(N-acetylglucosamine)-L-alanyl-D-glutamyl-L-lysyl-D-alanyl-D-alanine => ADP + Phosphate + H+ + Undecaprenyl-diphospho-N-acetylmuramoyl-(N-acetylglucosamine)-L-alanyl-D-glutaminyl-L-lysyl-D-alanyl-D-alanine  (cytosol)
   Genes: 1423775_._5_._peg_._2397

111. guanylate kinase (GMP:dATP) (rxn09562_c)
   H+ + dATP + GMP <=> GDP + dADP  (cytosol)
   Genes: 1423775_._5_._peg_._2078 or 1423775_._5_._peg_._2236

112. rxn03282 (rxn03282_c), EC 1.1.1.1
   NAD + 5beta-Cholestane-3alpha,7alpha,26-triol <=> NADH + H+ + 3alpha,7alpha-Dihydroxy-5beta-cholestan-26-al  (cytosol)
   Genes: 1423775_._5_._peg_._1081 or 1423775_._5_._peg_._1885 or 1423775_._5_._peg_._1888 or 1423775_._5_._peg_._2509 or 1423775_._5_._peg_._743

113. Isomaltose 6-alpha-D-glucanohydrolase (rxn01259_c), EC 3.2.1.10
   H2O + Brachiose => 2 D-Glucose  (cytosol)
   Genes: 1423775_._5_._peg_._720 or 1423775_._5_._peg_._901

114. Maltodextrin glucosidase (maltopentaose) (rxn08934_c)
   H2O + Maltopentaose <=> D-Glucose + Maltotetraose  (cytosol)
   Genes: 1423775_._5_._peg_._720 or 1423775_._5_._peg_._901

115. Maltodextrin glucosidase (maltohexaose) (rxn08935_c)
   H2O + Maltohexaose <=> D-Glucose + Maltopentaose  (cytosol)
   Genes: 1423775_._5_._peg_._720 or 1423775_._5_._peg_._901

116. Maltodextrin glucosidase (maltotetraose) (rxn08933_c)
   H2O + Maltotetraose <=> D-Glucose + Amylotriose  (cytosol)
   Genes: 1423775_._5_._peg_._720 or 1423775_._5_._peg_._901

117. D-glucose aldose-ketose-isomerase (rxn00223_c), EC 5.3.1.5
   D-Glucose <=> D-Fructose  (cytosol)
   Genes: 1423775_._5_._peg_._1455

118. ATP:D-fructose 6-phosphotransferase (rxn00547_c), EC 2.7.1.1, 2.7.1.4
   ATP + D-Fructose <=> ADP + H+ + D-fructose-6-phosphate  (cytosol)
   Genes: 1423775_._5_._peg_._1183